One subsystem of AGORA2 Bacteroides vulgatus CL09T03C04, a genome-scale metabolic model of Bacteroides vulgatus CL09T03C04, version 2.01: 21 reactions and 32 genes.

1. aldehyde dehydrogenase (aminoacetaldehyde, nad[c]), EC 1.2.1.3
   Aminoacetaldehyde + Water + Nicotinamide adenine dinucleotide ⇌ Glycine + 2 proton + Nicotinamide adenine dinucleotide - reduced  (cytosol)
   Genes: WP_005849187.1

2. acetate kinase, EC 2.7.2.1
   Acetate + ATP ⇌ Acetyl phosphate + ADP  (cytosol)
   Genes: WP_005840688.1 or HMPREF1058_RS08510

3. phosphotransacetylase, EC 2.3.1.8
   Acetyl-CoA + hydrogenphosphate ⇌ Acetyl phosphate + Coenzyme A  (cytosol)
   Genes: HMPREF1058_RS08505 or WP_005840690.1

4. (R)-Acetoin racemase
   (R)-Acetoin ⇌ (S)-Acetoin  (cytosol)
   Genes: WP_005842952.1 or HMPREF1058_RS07710

5. alcohol dehydrogenase (glycerol), EC 1.1.1.1
   D-Glyceraldehyde + proton + Nicotinamide adenine dinucleotide - reduced ⇌ Glycerol + Nicotinamide adenine dinucleotide  (cytosol)
   Genes: WP_005853699.1 or WP_005844938.1 or HMPREF1058_RS09135

6. alcohol dehydrogenase (butanol), EC 1.1.1.-
   butanol + Nicotinamide adenine dinucleotide ⇌ Butanal + proton + Nicotinamide adenine dinucleotide - reduced  (cytosol)
   Genes: HMPREF1058_RS18760 and unknown gene

7. D-Lactate dehydrogenase irreversible, EC 1.1.2.4, 1.1.2.5
   2 Ferricytochrome c + D-lactate → 2 Ferrocytochrome C + 2 proton + Pyruvate  (cytosol)
   Genes: HMPREF1058_RS16545

8. 2-Hydroxyethylenedicarboxylate carboxy-lyase (pyruvate-forming)
   Carbon dioxide + Pyruvate ⇌ enol-Oxaloacetate + proton  (cytosol)
   Genes: WP_005848642.1

9. 4-hydroxy-2-oxohexanoate pyruvate-lyase (propanal-forming)
   Propanal + Pyruvate ⇌ 4-Hydroxy-2-oxohexanoate  (cytosol)
   Genes: HMPREF1058_RS17335

10. D-Lactate Dehydrogenase, EC 1.1.1.28
   D-lactate + Nicotinamide adenine dinucleotide ⇌ proton + Nicotinamide adenine dinucleotide - reduced + Pyruvate  (cytosol)
   Genes: HMPREF1058_RS16545 or HMPREF1058_RS16545

11. pyruvate formate lyase, EC 2.3.1.54
   Coenzyme A + Pyruvate → Acetyl-CoA + Formate  (cytosol)
   Genes: (HMPREF1058_RS12515 or HMPREF1058_RS18120) or (HMPREF1058_RS18115 or HMPREF1058_RS12510)

12. Acetyl-CoA:carbon-dioxide ligase (ADP-forming), EC 6.4.1.2
   Acetyl-CoA + Carboxybiotin-carboxyl-carrier protein → Holocarboxylase (biotin covalent bound to Lys residue of apoC) + Malonyl-CoA  (cytosol)
   Genes: (HMPREF1058_RS01460 or HMPREF1058_RS12690) and (HMPREF1058_RS12690 or HMPREF1058_RS01460)

13. Pyruvate-flavodoxin oxidoreductase (EC 1.2.7.-), EC 1.2.7.1
   Acetyl-CoA + Carbon dioxide + Reduced ferredoxin ⇌ Coenzyme A + Oxidized ferredoxin + proton + Pyruvate  (cytosol)
   Genes: HMPREF1058_RS05140

14. Lactaldehyde Dehydrogenase, EC 1.2.1.22
   Water + (S)-lactaldehyde + Nicotinamide adenine dinucleotide → 2 proton + L-lactate + Nicotinamide adenine dinucleotide - reduced  (cytosol)
   Genes: HMPREF1058_RS13490

15. S lactate acetaldehyde lyase formate forming
   L-lactate → Acetaldehyde + Formate  (cytosol)
   Genes: WP_005843926.1 or HMPREF1058_RS11510

16. Lactaldehyde reductase (glycolaldehyde)
   glycolaldehyde + proton + Nicotinamide adenine dinucleotide - reduced ⇌ 1,2-Ethanediol + Nicotinamide adenine dinucleotide  (cytosol)
   Genes: HMPREF1058_RS11705 or WP_005849825.1

17. D-lactate dehydrogenase, EC 1.1.2.4
   D-lactate + Ubiquinone-8 → Pyruvate + Ubiquinol-8  (cytosol)
   Genes: HMPREF1058_RS16545

18. Malic Enzyme (NADP), EC 1.1.1.40
   L-malate + Nicotinamide adenine dinucleotide phosphate → Carbon dioxide + Nicotinamide adenine dinucleotide phosphate - reduced + Pyruvate  (cytosol)
   Genes: HMPREF1058_RS02110

19. Methylglyoxal Synthase, EC 4.2.3.3
   Dihydroxyacetone phosphate → methylglyoxal + hydrogenphosphate  (cytosol)
   Genes: WP_005654459.1 or HMPREF1058_RS05385

20. Lactoylglutathione Lyase, EC 4.4.1.5
   Reduced glutathione + methylglyoxal → (R)-S-lactoylglutathionate(1-)  (cytosol)
   Genes: WP_005840337.1 or HMPREF1058_RS18415

21. phosphoenolpyruvate carboxylase, EC 4.1.1.31
   Carbon dioxide + Water + Phosphoenolpyruvate → proton + Oxaloacetate + hydrogenphosphate  (cytosol)
   Genes: HMPREF1058_RS06815

Genes: WP_005848642.1, WP_005849187.1, HMPREF1058_RS01460, HMPREF1058_RS12690, WP_005840688.1, HMPREF1058_RS08510, WP_005842952.1, HMPREF1058_RS07710, WP_005853699.1, WP_005844938.1, HMPREF1058_RS09135, HMPREF1058_RS18760, HMPREF1058_RS16545, HMPREF1058_RS17335, WP_005843926.1, HMPREF1058_RS11510, HMPREF1058_RS13490, HMPREF1058_RS11705, WP_005849825.1, WP_005840337.1, HMPREF1058_RS18415, HMPREF1058_RS02110, WP_005654459.1, HMPREF1058_RS05385, HMPREF1058_RS12515, HMPREF1058_RS18120, HMPREF1058_RS18115, HMPREF1058_RS12510, HMPREF1058_RS05140, HMPREF1058_RS06815, HMPREF1058_RS08505, WP_005840690.1

Subsystem: Pyruvate metabolism